Biosynthesis of secondary metabolites - Pseudomonas protegens CHA0 (part 1 of 3)
KEGG pathway pprc01110
Organism: Pseudomonas protegens CHA0 (Prokaryotes > Bacteria > other Gammaproteobacteria > Pseudomonas)
Derived from the reference map by orthology, which does not show that the pathway is active here.
Class: Pathway map

## Valine/isoleucine biosynthesis, pyruvate => valine / 2-oxobutanoate => isoleucine (module M00019, complete in this genome)
1) Pyruvate <=> (S)-2-Acetolactate. (S)-2-Acetolactate + CO2 <=> 2 Pyruvate (R00226, EC 2.2.1.6). Catalysed by acetolactate synthase I/II/III large subunit: ilvB2 (PFLCHA0_c47920), ilvB3 (PFLCHA0_c49930), ilvI (PFLCHA0_c52270); acetolactate synthase I/III small subunit: ilvH (PFLCHA0_c52260).
2) (S)-2-Acetolactate <=> 3-Hydroxy-3-methyl-2-oxobutanoic acid (R05071, EC 1.1.1.86). Catalysed by ketol-acid reductoisomerase: ilvC (PFLCHA0_c52250).
3) 3-Hydroxy-3-methyl-2-oxobutanoic acid <=> (R)-2,3-Dihydroxy-3-methylbutanoate. (R)-2,3-Dihydroxy-3-methylbutanoate + NADP+ <=> 3-Hydroxy-3-methyl-2-oxobutanoic acid + NADPH + H+ (R04440, EC 1.1.1.86). Catalysed by ketol-acid reductoisomerase: ilvC.
- Alternative to steps 2-3: (S)-2-Acetolactate => (R)-2,3-Dihydroxy-3-methylbutanoate. (R)-2,3-Dihydroxy-3-methylbutanoate + NADP+ <=> (S)-2-Acetolactate + NADPH + H+ (R04439, EC 1.1.1.86). Catalysed by ketol-acid reductoisomerase: ilvC.
4) (R)-2,3-Dihydroxy-3-methylbutanoate <=> 3-Methyl-2-oxobutanoic acid. (R)-2,3-Dihydroxy-3-methylbutanoate <=> 3-Methyl-2-oxobutanoic acid + H2O (R04441, EC 4.2.1.9). Catalysed by dihydroxy-acid dehydratase: ilvD (PFLCHA0_c58310).
5) 3-Methyl-2-oxobutanoic acid <=> L-Valine. L-Valine + 2-Oxoglutarate <=> 3-Methyl-2-oxobutanoic acid + L-Glutamate (R01214, EC 2.6.1.42). Catalysed by branched-chain amino acid aminotransferase: ilvE (PFLCHA0_c25930).
6) New starting compound: 2-Oxobutanoate <=> (S)-2-Aceto-2-hydroxybutanoate. Pyruvate + 2-Oxobutanoate <=> (S)-2-Aceto-2-hydroxybutanoate + CO2 (R08648, EC 2.2.1.6). Catalysed by acetolactate synthase I/II/III large subunit: ilvB2, ilvB3, ilvI; acetolactate synthase I/III small subunit: ilvH.
7) (S)-2-Aceto-2-hydroxybutanoate <=> (R)-3-Hydroxy-3-methyl-2-oxopentanoate (R05069, EC 1.1.1.86). Catalysed by ketol-acid reductoisomerase: ilvC.
8) (R)-3-Hydroxy-3-methyl-2-oxopentanoate <=> (R)-2,3-Dihydroxy-3-methylpentanoate. (R)-2,3-Dihydroxy-3-methylpentanoate + NADP+ <=> (R)-3-Hydroxy-3-methyl-2-oxopentanoate + NADPH + H+ (R05068, EC 1.1.1.86). Catalysed by ketol-acid reductoisomerase: ilvC.
9) (R)-2,3-Dihydroxy-3-methylpentanoate <=> (S)-3-Methyl-2-oxopentanoic acid. (R)-2,3-Dihydroxy-3-methylpentanoate <=> (S)-3-Methyl-2-oxopentanoic acid + H2O (R05070, EC 4.2.1.9). Catalysed by dihydroxy-acid dehydratase: ilvD.
10) (S)-3-Methyl-2-oxopentanoic acid <=> L-Isoleucine. L-Isoleucine + 2-Oxoglutarate <=> (S)-3-Methyl-2-oxopentanoic acid + L-Glutamate (R02199, EC 2.6.1.42). Catalysed by branched-chain amino acid aminotransferase: ilvE.

## Histidine biosynthesis, PRPP => histidine (module M00026, complete in this genome)
1) 5-Phospho-alpha-D-ribose 1-diphosphate <=> 1-(5-Phospho-D-ribosyl)-ATP. 1-(5-Phospho-D-ribosyl)-ATP + Diphosphate <=> ATP + 5-Phospho-alpha-D-ribose 1-diphosphate (R01071, EC 2.4.2.17). Catalysed by ATP phosphoribosyltransferase: hisG (PFLCHA0_c09420); ATP phosphoribosyltransferase regulatory subunit: hisZ (PFLCHA0_c05790).
2) 1-(5-Phospho-D-ribosyl)-ATP <=> Phosphoribosyl-AMP. 1-(5-Phospho-D-ribosyl)-ATP + H2O <=> Phosphoribosyl-AMP + Diphosphate (R04035, EC 3.6.1.31). Catalysed by phosphoribosyl-ATP pyrophosphohydrolase: hisE (PFLCHA0_c04300).
3) Phosphoribosyl-AMP <=> 5-(5-Phospho-D-ribosylaminoformimino)-1-(5-phosphoribosyl)-imidazole-4-carboxamide. Phosphoribosyl-AMP + H2O <=> 5-(5-Phospho-D-ribosylaminoformimino)-1-(5-phosphoribosyl)-imidazole-4-carboxamide (R04037, EC 3.5.4.19). Catalysed by phosphoribosyl-AMP cyclohydrolase: hisI1 (PFLCHA0_c04310), hisI2 (PFLCHA0_c61420).
4) 5-(5-Phospho-D-ribosylaminoformimino)-1-(5-phosphoribosyl)-imidazole-4-carboxamide <=> N-(5'-Phospho-D-1'-ribulosylformimino)-5-amino-1-(5''-phospho-D-ribosyl)-4-imidazolecarboxamide (R04640, EC 5.3.1.16). Catalysed by phosphoribosylformimino-5-aminoimidazole carboxamide ribotide isomerase: hisA (PFLCHA0_c03710).
5) N-(5'-Phospho-D-1'-ribulosylformimino)-5-amino-1-(5''-phospho-D-ribosyl)-4-imidazolecarboxamide <=> D-erythro-1-(Imidazol-4-yl)glycerol 3-phosphate. N-(5'-Phospho-D-1'-ribulosylformimino)-5-amino-1-(5''-phospho-D-ribosyl)-4-imidazolecarboxamide + L-Glutamine <=> D-erythro-1-(Imidazol-4-yl)glycerol 3-phosphate + 1-(5'-Phosphoribosyl)-5-amino-4-imidazolecarboxamide + L-Glutamate (R04558, EC 4.3.2.10). Catalysed by imidazole glycerol-phosphate synthase subunit HisF: hisF (PFLCHA0_c03720); imidazole glycerol-phosphate synthase subunit HisH: hisH (PFLCHA0_c03690).
6) D-erythro-1-(Imidazol-4-yl)glycerol 3-phosphate <=> 3-(Imidazol-4-yl)-2-oxopropyl phosphate. D-erythro-1-(Imidazol-4-yl)glycerol 3-phosphate <=> 3-(Imidazol-4-yl)-2-oxopropyl phosphate + H2O (R03457, EC 4.2.1.19). Catalysed by imidazoleglycerol-phosphate dehydratase: hisB (PFLCHA0_c03680).
7) 3-(Imidazol-4-yl)-2-oxopropyl phosphate <=> L-Histidinol phosphate. L-Histidinol phosphate + 2-Oxoglutarate <=> 3-(Imidazol-4-yl)-2-oxopropyl phosphate + L-Glutamate (R03243, EC 2.6.1.9). Catalysed by histidinol-phosphate aminotransferase: hisC1 (PFLCHA0_c09450), hisC2 (PFLCHA0_c43830).
8) L-Histidinol phosphate <=> L-Histidinol. L-Histidinol phosphate + H2O <=> L-Histidinol + Orthophosphate (R03013, EC 3.1.3.15). Catalysed by histidinol-phosphatase: PFLCHA0_c44630, PFLCHA0_c58550.
9) L-Histidinol <=> L-Histidinal. L-Histidinol + NAD+ <=> L-Histidinal + NADH + H+ (R03012, EC 1.1.1.23). Catalysed by histidinol dehydrogenase: hisD (PFLCHA0_c09440).
10) L-Histidinal <=> L-Histidine. L-Histidinal + H2O + NAD+ <=> L-Histidine + NADH + H+ (R01163, EC 1.1.1.23). Catalysed by histidinol dehydrogenase: hisD.

## Heme biosynthesis, plants and bacteria, glutamate => heme (module M00121, complete in this genome)
1) L-Glutamate <=> L-Glutamyl-tRNA(Glu). tRNA(Glu) + L-Glutamate + ATP <=> L-Glutamyl-tRNA(Glu) + Diphosphate + AMP (R05578, EC 6.1.1.17). Catalysed by glutamyl-tRNA synthetase: gltX (PFLCHA0_c20980).
2) L-Glutamyl-tRNA(Glu) <=> (S)-4-Amino-5-oxopentanoate. L-Glutamyl-tRNA(Glu) + NADPH + H+ <=> (S)-4-Amino-5-oxopentanoate + tRNA(Glu) + NADP+ (R04109, EC 1.2.1.70). Catalysed by glutamyl-tRNA reductase: hemA (PFLCHA0_c51200).
3) (S)-4-Amino-5-oxopentanoate <=> 5-Aminolevulinate. 5-Aminolevulinate <=> (S)-4-Amino-5-oxopentanoate (R02272, EC 5.4.3.8). Catalysed by glutamate-1-semialdehyde 2,1-aminomutase: hemL1 (PFLCHA0_c32520), hemL2 (PFLCHA0_c53990).
4) 5-Aminolevulinate <=> Porphobilinogen. 2 5-Aminolevulinate <=> Porphobilinogen + 2 H2O (R00036, EC 4.2.1.24). Catalysed by porphobilinogen synthase: hemB1 (PFLCHA0_c23550), hemB2 (PFLCHA0_c59420).
5) Porphobilinogen <=> Hydroxymethylbilane. 4 Porphobilinogen + H2O <=> Hydroxymethylbilane + 4 Ammonia (R00084, EC 2.5.1.61). Catalysed by hydroxymethylbilane synthase: hemC (PFLCHA0_c59610).
6) Hydroxymethylbilane <=> Uroporphyrinogen III. Hydroxymethylbilane <=> Uroporphyrinogen III + H2O (R03165, EC 4.2.1.75). Catalysed by uroporphyrinogen-III synthase: hemD (PFLCHA0_c59600).
7) Uroporphyrinogen III <=> Coproporphyrinogen III. Uroporphyrinogen III <=> Coproporphyrinogen III + 4 CO2 (R03197, EC 4.1.1.37). Catalysed by uroporphyrinogen decarboxylase: hemE (PFLCHA0_c04620).
8) Coproporphyrinogen III <=> Protoporphyrinogen IX. Coproporphyrinogen III + Oxygen <=> Protoporphyrinogen IX + 2 CO2 + 2 H2O (R03220, EC 1.3.3.3). Catalysed by coproporphyrinogen III oxidase: hemF (PFLCHA0_c00280). Alternatively: Coproporphyrinogen III + 2 S-Adenosyl-L-methionine <=> Protoporphyrinogen IX + 2 CO2 + 2 L-Methionine + 2 5'-Deoxyadenosine (R06895, EC 1.3.98.3). Catalysed by oxygen-independent coproporphyrinogen III oxidase: hemN (PFLCHA0_c19520).
9) Protoporphyrinogen IX => Protoporphyrin. Protoporphyrinogen IX + 3 Acceptor <=> Protoporphyrin + 3 Reduced acceptor (R12605, EC 1.3.99.-). Catalysed by protoporphyrinogen IX oxidase: PFLCHA0_c55650.
10) Protoporphyrin <=> Heme. Protoporphyrin + Fe2+ <=> Heme + 2 H+ (R00310, EC 4.98.1.1). Catalysed by protoporphyrin/coproporphyrin ferrochelatase: hemH (PFLCHA0_c51010).

## Riboflavin biosynthesis, plants and bacteria, GTP => riboflavin/FMN/FAD (module M00125, complete in this genome)
1) GTP <=> 2,5-Diamino-6-(5-phospho-D-ribosylamino)pyrimidin-4(3H)-one. GTP + 4 H2O <=> Formate + 2,5-Diamino-6-(5-phospho-D-ribosylamino)pyrimidin-4(3H)-one + 2 Orthophosphate (R00425, EC 3.5.4.25). Catalysed by GTP cyclohydrolase II: ribA1 (PFLCHA0_c10540), ribA2 (PFLCHA0_c54660); 3,4-dihydroxy 2-butanone 4-phosphate synthase / GTP cyclohydrolase II: ribB (PFLCHA0_c54720).
2) 2,5-Diamino-6-(5-phospho-D-ribosylamino)pyrimidin-4(3H)-one <=> 5-Amino-6-(5'-phosphoribosylamino)uracil. 2,5-Diamino-6-(5-phospho-D-ribosylamino)pyrimidin-4(3H)-one + H2O <=> 5-Amino-6-(5'-phosphoribosylamino)uracil + Ammonia (R03459, EC 3.5.4.26). Catalysed by diaminohydroxyphosphoribosylaminopyrimidine deaminase / 5-amino-6-(5-phosphoribosylamino)uracil reductase: ribD1 (PFLCHA0_c10520), ribD2 (PFLCHA0_c54740).
3) 5-Amino-6-(5'-phosphoribosylamino)uracil <=> 5-Amino-6-(5'-phospho-D-ribitylamino)uracil. 5-Amino-6-(5'-phospho-D-ribitylamino)uracil + NADP+ <=> 5-Amino-6-(5'-phosphoribosylamino)uracil + NADPH + H+ (R03458, EC 1.1.1.193). Catalysed by diaminohydroxyphosphoribosylaminopyrimidine deaminase / 5-amino-6-(5-phosphoribosylamino)uracil reductase: ribD1, ribD2.
4) 5-Amino-6-(5'-phospho-D-ribitylamino)uracil <=> 5-Amino-6-(1-D-ribitylamino)uracil. 5-Amino-6-(5'-phospho-D-ribitylamino)uracil + H2O <=> 5-Amino-6-(1-D-ribitylamino)uracil + Orthophosphate (R07280, EC 3.1.3.104). Catalysed by FMN hydrolase / 5-amino-6-(5-phospho-D-ribitylamino)uracil phosphatase: PFLCHA0_c59760.
5) New starting compound: D-Ribulose 5-phosphate <=> L-3,4-Dihydroxybutan-2-one 4-phosphate. D-Ribulose 5-phosphate <=> L-3,4-Dihydroxybutan-2-one 4-phosphate + Formate (R07281, EC 4.1.99.12). Catalysed by 3,4-dihydroxy 2-butanone 4-phosphate synthase / GTP cyclohydrolase II: ribB.
6) 5-Amino-6-(1-D-ribitylamino)uracil + L-3,4-Dihydroxybutan-2-one 4-phosphate <=> 6,7-Dimethyl-8-(D-ribityl)lumazine. 5-Amino-6-(1-D-ribitylamino)uracil + L-3,4-Dihydroxybutan-2-one 4-phosphate <=> 6,7-Dimethyl-8-(D-ribityl)lumazine + 2 H2O + Orthophosphate (R04457, EC 2.5.1.78). Catalysed by 6,7-dimethyl-8-ribityllumazine synthase: ribH1 (PFLCHA0_c45800), ribH2 (PFLCHA0_c54710).
7) 6,7-Dimethyl-8-(D-ribityl)lumazine <=> Riboflavin. 2 6,7-Dimethyl-8-(D-ribityl)lumazine <=> Riboflavin + 5-Amino-6-(1-D-ribitylamino)uracil (R00066, EC 2.5.1.9). Catalysed by riboflavin synthase: ribE (PFLCHA0_c54730).
8) Riboflavin <=> FMN. ATP + Riboflavin <=> ADP + FMN (R00549, EC 2.7.1.26). Catalysed by riboflavin kinase / FMN adenylyltransferase: ribF (PFLCHA0_c52960).
9) FMN <=> FAD. ATP + FMN <=> Diphosphate + FAD (R00161, EC 2.7.7.2). Catalysed by riboflavin kinase / FMN adenylyltransferase: ribF.

## Ubiquinone biosynthesis, prokaryotes, chorismate (+ polyprenyl-PP) => ubiquinol (module M00117, complete in this genome)
1) Chorismate <=> 4-Hydroxybenzoate. 4-Hydroxybenzoate + Pyruvate <=> Chorismate (R01302, EC 4.1.3.40). Catalysed by chorismate lyase: ubiC (PFLCHA0_c60640).
2) 4-Hydroxybenzoate + all-trans-Polyprenyl diphosphate <=> 4-Hydroxy-3-polyprenylbenzoate. all-trans-Polyprenyl diphosphate + 4-Hydroxybenzoate <=> 4-Hydroxy-3-polyprenylbenzoate + Diphosphate (R05000, EC 2.5.1.39). Catalysed by 4-hydroxybenzoate polyprenyltransferase: ubiA (PFLCHA0_c60650).
3) 4-Hydroxy-3-polyprenylbenzoate <=> 2-Polyprenylphenol. 2-Polyprenylphenol + CO2 <=> 4-Hydroxy-3-polyprenylbenzoate (R04985, EC 4.1.1.98). Catalysed by 4-hydroxy-3-polyprenylbenzoate decarboxylase: ubiD (PFLCHA0_c59370); flavin prenyltransferase: PFLCHA0_c54360.
4) 2-Polyprenylphenol <=> 2-Polyprenyl-6-hydroxyphenol. 2-Polyprenylphenol + NADPH + H+ + Oxygen <=> 2-Polyprenyl-6-hydroxyphenol + NADP+ + H2O (R08768, EC 1.14.13.240). Catalysed by 2-polyprenylphenol 6-hydroxylase: visC (PFLCHA0_c59200).
5) 2-Polyprenyl-6-hydroxyphenol <=> 2-Polyprenyl-6-methoxyphenol. 2-Polyprenyl-6-hydroxyphenol + S-Adenosyl-L-methionine <=> 2-Polyprenyl-6-methoxyphenol + S-Adenosyl-L-homocysteine (R08769, EC 2.1.1.222). Catalysed by 2-polyprenyl-6-hydroxyphenyl methylase / 3-demethylubiquinone-9 3-methyltransferase: ubiG (PFLCHA0_c43890).
6) 2-Polyprenyl-6-methoxyphenol <=> 2-Methoxy-6-all-trans-polyprenyl-1,4-benzoquinol. 2-Polyprenyl-6-methoxyphenol + Oxygen <=> 2-Methoxy-6-all-trans-polyprenyl-1,4-benzoquinol + H2O (R12658, EC 1.14.13.-). Catalysed by 2-octaprenyl-6-methoxyphenol hydroxylase: ubiH (PFLCHA0_c59220).
7) 2-Methoxy-6-all-trans-polyprenyl-1,4-benzoquinol <=> 5-Methoxy-2-methyl-3-(all-trans-polyprenyl)benzene-1,4-diol. S-Adenosyl-L-methionine + 2-Methoxy-6-all-trans-polyprenyl-1,4-benzoquinol <=> S-Adenosyl-L-homocysteine + 5-Methoxy-2-methyl-3-(all-trans-polyprenyl)benzene-1,4-diol (R09737, EC 2.1.1.201). Catalysed by demethylmenaquinone methyltransferase / 2-methoxy-6-polyprenyl-1,4-benzoquinol methylase: ubiE (PFLCHA0_c04340).
8) 5-Methoxy-2-methyl-3-(all-trans-polyprenyl)benzene-1,4-diol <=> 3-Demethylubiquinol. 5-Methoxy-2-methyl-3-(all-trans-polyprenyl)benzene-1,4-diol + Reduced acceptor + Oxygen <=> 3-Demethylubiquinol + Acceptor + H2O (R12067, EC 1.14.99.60). Catalysed by 3-demethoxyubiquinol 3-hydroxylase: coq (PFLCHA0_c55700).
9) 3-Demethylubiquinol <=> Ubiquinol. S-Adenosyl-L-methionine + 3-Demethylubiquinol <=> S-Adenosyl-L-homocysteine + Ubiquinol (R12657, EC 2.1.1.64). Catalysed by 2-polyprenyl-6-hydroxyphenyl methylase / 3-demethylubiquinone-9 3-methyltransferase: ubiG.

## Siroheme biosynthesis, glutamyl-tRNA => siroheme (module M00846, complete in this genome)
1) L-Glutamyl-tRNA(Glu) <=> (S)-4-Amino-5-oxopentanoate. Reaction R04109 (hemA), as in step 2 of module M00121.
2) (S)-4-Amino-5-oxopentanoate <=> 5-Aminolevulinate. Reaction R02272 (hemL1, hemL2), as in step 3 of module M00121.
3) 5-Aminolevulinate <=> Porphobilinogen. Reaction R00036 (hemB1, hemB2), as in step 4 of module M00121.
4) Porphobilinogen <=> Hydroxymethylbilane. Reaction R00084 (hemC), as in step 5 of module M00121.
5) Hydroxymethylbilane <=> Uroporphyrinogen III. Reaction R03165 (hemD), as in step 6 of module M00121.
6) Uroporphyrinogen III <=> Precorrin 2. 2 S-Adenosyl-L-methionine + Uroporphyrinogen III <=> 2 S-Adenosyl-L-homocysteine + Precorrin 2 (R03194, EC 2.1.1.107). Catalysed by uroporphyrin-III C-methyltransferase / precorrin-2 dehydrogenase / sirohydrochlorin ferrochelatase: cysG (PFLCHA0_c39330); uroporphyrin-III C-methyltransferase: cobA (PFLCHA0_c19090); uroporphyrin-III C-methyltransferase: PFLCHA0_c59590.
7) Precorrin 2 <=> Sirohydrochlorin. Precorrin 2 + NAD+ <=> Sirohydrochlorin + NADH + H+ (R03947, EC 1.3.1.76). Catalysed by uroporphyrin-III C-methyltransferase / precorrin-2 dehydrogenase / sirohydrochlorin ferrochelatase: cysG.
8) Sirohydrochlorin <=> Siroheme. Siroheme + 2 H+ <=> Fe2+ + Sirohydrochlorin (R02864, EC 4.99.1.4). Catalysed by uroporphyrin-III C-methyltransferase / precorrin-2 dehydrogenase / sirohydrochlorin ferrochelatase: cysG.

## Shikimate pathway, phosphoenolpyruvate + erythrose-4P => chorismate (module M00022, complete in this genome)
1) Phosphoenolpyruvate + D-Erythrose 4-phosphate <=> 2-Dehydro-3-deoxy-D-arabino-heptonate 7-phosphate. Phosphoenolpyruvate + D-Erythrose 4-phosphate + H2O <=> 2-Dehydro-3-deoxy-D-arabino-heptonate 7-phosphate + Orthophosphate (R01826, EC 2.5.1.54). Catalysed by 3-deoxy-7-phosphoheptulonate synthase: aroF1 (PFLCHA0_c36100), aroH (PFLCHA0_c43180), aroF2 (PFLCHA0_c43390).
2) 2-Dehydro-3-deoxy-D-arabino-heptonate 7-phosphate <=> 3-Dehydroquinate. 2-Dehydro-3-deoxy-D-arabino-heptonate 7-phosphate <=> 3-Dehydroquinate + Orthophosphate (R03083, EC 4.2.3.4). Catalysed by 3-dehydroquinate synthase: aroB1 (PFLCHA0_c04580), aroB2 (PFLCHA0_c54920).
3) 3-Dehydroquinate <=> 3-Dehydroshikimate. 3-Dehydroquinate <=> 3-Dehydroshikimate + H2O (R03084, EC 4.2.1.10). Catalysed by 3-dehydroquinate dehydratase II: aroQ1 (PFLCHA0_c06830), aroQ2 (PFLCHA0_c53530).
4) 3-Dehydroshikimate <=> Shikimate. Shikimate + NADP+ <=> 3-Dehydroshikimate + NADPH + H+ (R02413, EC 1.1.1.25). Catalysed by shikimate dehydrogenase: aroE1 (PFLCHA0_c00290), PFLCHA0_c40630.
5) Shikimate <=> Shikimate 3-phosphate. ATP + Shikimate <=> ADP + Shikimate 3-phosphate (R02412, EC 2.7.1.71). Catalysed by shikimate kinase: aroK (PFLCHA0_c04570).
6) Shikimate 3-phosphate <=> 5-O-(1-Carboxyvinyl)-3-phosphoshikimate. Phosphoenolpyruvate + Shikimate 3-phosphate <=> Orthophosphate + 5-O-(1-Carboxyvinyl)-3-phosphoshikimate (R03460, EC 2.5.1.19). Catalysed by 3-phosphoshikimate 1-carboxyvinyltransferase: aroA2 (PFLCHA0_c47270); cyclohexadieny/prephenate dehydrogenase / 3-phosphoshikimate 1-carboxyvinyltransferase: aroA1 (PFLCHA0_c43820).
7) 5-O-(1-Carboxyvinyl)-3-phosphoshikimate <=> Chorismate. 5-O-(1-Carboxyvinyl)-3-phosphoshikimate <=> Chorismate + Orthophosphate (R01714, EC 4.2.3.5). Catalysed by chorismate synthase: aroC (PFLCHA0_c44200).

## Tryptophan biosynthesis, chorismate => tryptophan (module M00023, complete in this genome)
1) Chorismate <=> Anthranilate. Chorismate + Ammonia <=> Anthranilate + Pyruvate + H2O (R00985, EC 4.1.3.27). Catalysed by anthranilate synthase component I: trpE (PFLCHA0_c55820); anthranilate synthase component II: trpG (PFLCHA0_c55760). Alternatively: Chorismate + L-Glutamine <=> Anthranilate + Pyruvate + L-Glutamate (R00986, EC 4.1.3.27). Catalysed by anthranilate synthase component I: trpE; anthranilate synthase component II: trpG.
2) Anthranilate <=> N-(5-Phospho-D-ribosyl)anthranilate. N-(5-Phospho-D-ribosyl)anthranilate + Diphosphate <=> Anthranilate + 5-Phospho-alpha-D-ribose 1-diphosphate (R01073, EC 2.4.2.18). Catalysed by anthranilate phosphoribosyltransferase: trpD (PFLCHA0_c55750).
3) N-(5-Phospho-D-ribosyl)anthranilate <=> 1-(2-Carboxyphenylamino)-1-deoxy-D-ribulose 5-phosphate (R03509, EC 5.3.1.24). Catalysed by phosphoribosylanthranilate isomerase: trpF (PFLCHA0_c21190).
4) 1-(2-Carboxyphenylamino)-1-deoxy-D-ribulose 5-phosphate <=> Indoleglycerol phosphate. 1-(2-Carboxyphenylamino)-1-deoxy-D-ribulose 5-phosphate <=> Indoleglycerol phosphate + CO2 + H2O (R03508, EC 4.1.1.48). Catalysed by indole-3-glycerol phosphate synthase: trpC (PFLCHA0_c55740).
5) Indoleglycerol phosphate <=> L-Tryptophan. L-Serine + Indoleglycerol phosphate <=> L-Tryptophan + D-Glyceraldehyde 3-phosphate + H2O (R02722, EC 4.2.1.20). Catalysed by tryptophan synthase alpha chain: trpA (PFLCHA0_c00370); tryptophan synthase beta chain: trpB (PFLCHA0_c00380).

## Threonine biosynthesis, aspartate => homoserine => threonine (module M00018, complete in this genome)
1) L-Aspartate <=> 4-Phospho-L-aspartate. ATP + L-Aspartate <=> ADP + 4-Phospho-L-aspartate (R00480, EC 2.7.2.4). Catalysed by aspartate kinase: lysC (PFLCHA0_c45770).
2) 4-Phospho-L-aspartate <=> L-Aspartate 4-semialdehyde. L-Aspartate 4-semialdehyde + Orthophosphate + NADP+ <=> 4-Phospho-L-aspartate + NADPH + H+ (R02291, EC 1.2.1.11). Catalysed by aspartate-semialdehyde dehydrogenase: asd (PFLCHA0_c21140).
3) L-Aspartate 4-semialdehyde <=> L-Homoserine. L-Homoserine + NAD+ <=> L-Aspartate 4-semialdehyde + NADH + H+ (R01773, EC 1.1.1.3). Catalysed by homoserine dehydrogenase: hom1 (PFLCHA0_c11230), hom2 (PFLCHA0_c38630). Alternatively: L-Homoserine + NADP+ <=> L-Aspartate 4-semialdehyde + NADPH + H+ (R01775, EC 1.1.1.3). Catalysed by homoserine dehydrogenase: hom1, hom2.
4) L-Homoserine <=> O-Phospho-L-homoserine. ATP + L-Homoserine <=> ADP + O-Phospho-L-homoserine (R01771, EC 2.7.1.39). Catalysed by phosphoserine / homoserine phosphotransferase: PFLCHA0_c18860; homoserine kinase type II: thrB (PFLCHA0_c00800).
5) O-Phospho-L-homoserine <=> L-Threonine. O-Phospho-L-homoserine + H2O <=> L-Threonine + Orthophosphate (R01466, EC 4.2.3.1). Catalysed by threonine synthase: thrC1 (PFLCHA0_c11240), thrC2 (PFLCHA0_c38650).

## Leucine biosynthesis, 2-oxoisovalerate => 2-oxoisocaproate (module M00432, complete in this genome)
1) 3-Methyl-2-oxobutanoic acid + Acetyl-CoA <=> alpha-Isopropylmalate. alpha-Isopropylmalate + CoA <=> Acetyl-CoA + 3-Methyl-2-oxobutanoic acid + H2O (R01213, EC 2.3.3.13). Catalysed by 2-isopropylmalate synthase: leuA1 (PFLCHA0_c41840), leuA2 (PFLCHA0_c49310).
2) alpha-Isopropylmalate <=> (2R,3S)-3-Isopropylmalate. alpha-Isopropylmalate <=> 2-Isopropylmaleate + H2O (R03968, EC 4.2.1.33). Catalysed by 3-isopropylmalate/(R)-2-methylmalate dehydratase large subunit: leuC (PFLCHA0_c21100); 3-isopropylmalate/(R)-2-methylmalate dehydratase small subunit: leuD (PFLCHA0_c21110). Then: (2R,3S)-3-Isopropylmalate <=> 2-Isopropylmaleate + H2O (R04001, EC 4.2.1.33). Catalysed by 3-isopropylmalate/(R)-2-methylmalate dehydratase large subunit: leuC; 3-isopropylmalate/(R)-2-methylmalate dehydratase small subunit: leuD.
3) (2R,3S)-3-Isopropylmalate => 4-Methyl-2-oxopentanoate. (2R,3S)-3-Isopropylmalate + NAD+ <=> (2S)-2-Isopropyl-3-oxosuccinate + NADH + H+ (R04426, EC 1.1.1.85). Catalysed by 3-isopropylmalate dehydrogenase: leuB (PFLCHA0_c21130). Then: 4-Methyl-2-oxopentanoate + CO2 <=> (2S)-2-Isopropyl-3-oxosuccinate (R01652). Non-enzymatic.

## Pyrrolnitrin biosynthesis, tryptophan => pyrrolnitrin (module M00790, complete in this genome)
1) L-Tryptophan <=> 7-Chloro-L-tryptophan. L-Tryptophan + FADH2 + Cl- + Oxygen + H+ <=> 7-Chloro-L-tryptophan + FAD + 2 H2O (R09570, EC 1.14.19.9). Catalysed by tryptophan 7-halogenase: PFLCHA0_c36450.
2) 7-Chloro-L-tryptophan <=> Monodechloroaminopyrrolnitrin. 7-Chloro-L-tryptophan + Oxygen <=> Monodechloroaminopyrrolnitrin + CO2 + 2 H2O (R11105). Catalysed by monodechloroaminopyrrolnitrin synthase: prnB (PFLCHA0_c36460).
3) Monodechloroaminopyrrolnitrin <=> Aminopyrrolnitrin. Monodechloroaminopyrrolnitrin + FADH2 + Cl- + Oxygen + H+ <=> Aminopyrrolnitrin + FAD + 2 H2O (R11106, EC 1.14.19.-). Catalysed by tetracycline 7-halogenase / FADH2 O2-dependent halogenase: pltM (PFLCHA0_c28420), pltD (PFLCHA0_c28480), prnC (PFLCHA0_c36470).
4) Aminopyrrolnitrin <=> Pyrrolnitrin. Aminopyrrolnitrin + 2 NADPH + 2 Oxygen + 2 H+ <=> Pyrrolnitrin + 2 NADP+ + 2 H2O (R11107, EC 1.14.13.-). Catalysed by aminopyrrolnitrin oxygenase: prnD (PFLCHA0_c36480).

## dTDP-L-Rha biosynthesis, Glc-1P => dTDP-L-Rha (module M00793, complete in this genome)
1) D-Glucose 1-phosphate <=> dTDP-glucose. dTTP + D-Glucose 1-phosphate <=> Diphosphate + dTDP-glucose (R02328, EC 2.7.7.24). Catalysed by glucose-1-phosphate thymidylyltransferase: rmlA (PFLCHA0_c03100).
2) dTDP-glucose <=> dTDP-4-oxo-6-deoxy-D-glucose. dTDP-glucose <=> dTDP-4-oxo-6-deoxy-D-glucose + H2O (R06513, EC 4.2.1.46). Catalysed by dTDP-glucose 4,6-dehydratase: rffG (PFLCHA0_c03110).
3) dTDP-4-oxo-6-deoxy-D-glucose <=> dTDP-4-dehydro-beta-L-rhamnose (R06514, EC 5.1.3.13). Catalysed by dTDP-4-dehydrorhamnose 3,5-epimerase: rmlC (PFLCHA0_c03090).
4) dTDP-4-dehydro-beta-L-rhamnose <=> dTDP-L-rhamnose. dTDP-L-rhamnose + NADP+ <=> dTDP-4-dehydro-beta-L-rhamnose + NADPH + H+ (R02777, EC 1.1.1.133). Catalysed by dTDP-4-dehydrorhamnose reductase: rfbD (PFLCHA0_c03080).

## Phenylalanine biosynthesis, chorismate => phenylpyruvate => phenylalanine (module M00024, complete in this genome)
1) Chorismate <=> Prephenate (R01715, EC 5.4.99.5). Catalysed by chorismate mutase: PFLCHA0_c03920; chorismate mutase / prephenate dehydratase: pheA (PFLCHA0_c43840).
2) Prephenate <=> Phenylpyruvate. Prephenate <=> Phenylpyruvate + H2O + CO2 (R01373, EC 4.2.1.51, 4.2.1.91). Catalysed by cyclohexadienyl dehydratase: pheC (PFLCHA0_c15320); chorismate mutase / prephenate dehydratase: pheA.
3) Phenylpyruvate <=> L-Phenylalanine. L-Phenylalanine + 2-Oxoglutarate <=> Phenylpyruvate + L-Glutamate (R00694, EC 2.6.1.1, 2.6.1.57, 2.6.1.9). Catalysed by aspartate aminotransferase: PFLCHA0_c21800; aspartate aminotransferase: phhC (PFLCHA0_c16460); histidinol-phosphate aminotransferase: hisC1, hisC2; aromatic-amino-acid transaminase: aspC1 (PFLCHA0_c20940).

## Tyrosine biosynthesis, chorismate => arogenate => tyrosine (module M00040, complete in this genome)
1) Chorismate <=> Prephenate. Reaction R01715 (PFLCHA0_c03920, pheA), as in step 1 of module M00024.
2) Prephenate <=> L-Arogenate. Oxaloacetate + L-Arogenate <=> L-Aspartate + Prephenate (R01731, EC 2.6.1.57). Catalysed by aromatic-amino-acid transaminase: aspC1.
3) L-Arogenate <=> L-Tyrosine. L-Arogenate + NAD+ <=> L-Tyrosine + CO2 + NADH + H+ (R00732, EC 1.3.1.43). Catalysed by cyclohexadieny/prephenate dehydrogenase / 3-phosphoshikimate 1-carboxyvinyltransferase: aroA1.

## C5 isoprenoid biosynthesis, non-mevalonate pathway (module M00096, partly present)
1) D-Glyceraldehyde 3-phosphate + Pyruvate <=> 1-Deoxy-D-xylulose 5-phosphate. Pyruvate + D-Glyceraldehyde 3-phosphate <=> 1-Deoxy-D-xylulose 5-phosphate + CO2 (R05636, EC 2.2.1.7). Catalysed by 1-deoxy-D-xylulose-5-phosphate synthase: dxs (PFLCHA0_c54630).
2) 1-Deoxy-D-xylulose 5-phosphate <=> 2-C-Methyl-D-erythritol 4-phosphate. 2-C-Methyl-D-erythritol 4-phosphate + NADP+ <=> 1-Deoxy-D-xylulose 5-phosphate + NADPH + H+ (R05688, EC 1.1.1.267). Catalysed by 1-deoxy-D-xylulose-5-phosphate reductoisomerase: dxr (PFLCHA0_c12020).
3) 2-C-Methyl-D-erythritol 4-phosphate <=> 4-(Cytidine 5'-diphospho)-2-C-methyl-D-erythritol. 2-C-Methyl-D-erythritol 4-phosphate + CTP <=> 4-(Cytidine 5'-diphospho)-2-C-methyl-D-erythritol + Diphosphate (R05633, EC 2.7.7.60). Catalysed by 2-C-methyl-D-erythritol 4-phosphate cytidylyltransferase: ispD (PFLCHA0_c12190).
4) 4-(Cytidine 5'-diphospho)-2-C-methyl-D-erythritol <=> 2-Phospho-4-(cytidine 5'-diphospho)-2-C-methyl-D-erythritol. 4-(Cytidine 5'-diphospho)-2-C-methyl-D-erythritol + ATP <=> 2-Phospho-4-(cytidine 5'-diphospho)-2-C-methyl-D-erythritol + ADP (R05634, EC 2.7.1.148). Catalysed by 4-diphosphocytidyl-2-C-methyl-D-erythritol kinase: ispE (PFLCHA0_c51230).
5) 2-Phospho-4-(cytidine 5'-diphospho)-2-C-methyl-D-erythritol <=> 2-C-Methyl-D-erythritol 2,4-cyclodiphosphate. 2-Phospho-4-(cytidine 5'-diphospho)-2-C-methyl-D-erythritol <=> 2-C-Methyl-D-erythritol 2,4-cyclodiphosphate + CMP (R05637, EC 4.6.1.12). Catalysed by 2-C-methyl-D-erythritol 2,4-cyclodiphosphate synthase: ispF (PFLCHA0_c12230).
6) 2-C-Methyl-D-erythritol 2,4-cyclodiphosphate <=> 1-Hydroxy-2-methyl-2-butenyl 4-diphosphate. 2-C-Methyl-D-erythritol 2,4-cyclodiphosphate + 2 Reduced ferredoxin <=> 1-Hydroxy-2-methyl-2-butenyl 4-diphosphate + H2O + 2 Oxidized ferredoxin (R08689, EC 1.17.7.1). Catalysed by (E)-4-hydroxy-3-methylbut-2-enyl-diphosphate synthase: ispG (PFLCHA0_c49380). Alternatively: 1-Hydroxy-2-methyl-2-butenyl 4-diphosphate + H2O + Oxidized flavodoxin <=> 2-C-Methyl-D-erythritol 2,4-cyclodiphosphate + Reduced flavodoxin (R10859, EC 1.17.7.3). Catalysed by (E)-4-hydroxy-3-methylbut-2-enyl-diphosphate synthase: ispG.
7) 1-Hydroxy-2-methyl-2-butenyl 4-diphosphate <=> Isopentenyl diphosphate. 1-Hydroxy-2-methyl-2-butenyl 4-diphosphate + 2 Reduced ferredoxin + 2 H+ <=> Isopentenyl diphosphate + 2 Oxidized ferredoxin + H2O (R05884, EC 1.17.7.4). Catalysed by 4-hydroxy-3-methylbut-2-en-1-yl diphosphate reductase: ispH (PFLCHA0_c52920).
8) Isopentenyl diphosphate <=> Dimethylallyl diphosphate. Reaction R01123. No gene is listed for this step.

## Lysine biosynthesis, DAP aminotransferase pathway, aspartate => lysine (module M00527, partly present)
1) L-Aspartate <=> 4-Phospho-L-aspartate. Reaction R00480 (lysC), as in step 1 of module M00018.
2) 4-Phospho-L-aspartate <=> L-Aspartate 4-semialdehyde. Reaction R02291 (asd), as in step 2 of module M00018.
3) L-Aspartate 4-semialdehyde <=> (2S,4S)-4-Hydroxy-2,3,4,5-tetrahydrodipicolinate. L-Aspartate 4-semialdehyde + Pyruvate <=> (2S,4S)-4-Hydroxy-2,3,4,5-tetrahydrodipicolinate + H2O (R10147, EC 4.3.3.7). Catalysed by 4-hydroxy-tetrahydrodipicolinate synthase: dapA1 (PFLCHA0_c14310), dapA3 (PFLCHA0_c14930), dapA4 (PFLCHA0_c33500).
4) (2S,4S)-4-Hydroxy-2,3,4,5-tetrahydrodipicolinate <=> 2,3,4,5-Tetrahydrodipicolinate. 2,3,4,5-Tetrahydrodipicolinate + NAD+ + H2O <=> (2S,4S)-4-Hydroxy-2,3,4,5-tetrahydrodipicolinate + NADH + H+ (R04198, EC 1.17.1.8). Catalysed by 4-hydroxy-tetrahydrodipicolinate reductase: dapB (PFLCHA0_c08430). Alternatively: 2,3,4,5-Tetrahydrodipicolinate + NADP+ + H2O <=> (2S,4S)-4-Hydroxy-2,3,4,5-tetrahydrodipicolinate + NADPH + H+ (R04199, EC 1.17.1.8). Catalysed by 4-hydroxy-tetrahydrodipicolinate reductase: dapB.
5) 2,3,4,5-Tetrahydrodipicolinate <=> LL-2,6-Diaminoheptanedioate. Reaction R07613. No gene is listed for this step.
6) LL-2,6-Diaminoheptanedioate <=> meso-2,6-Diaminoheptanedioate (R02735, EC 5.1.1.7). Catalysed by diaminopimelate epimerase: dapF1 (PFLCHA0_c26020), PFLCHA0_c40940, dapF2 (PFLCHA0_c59730).
7) meso-2,6-Diaminoheptanedioate <=> L-Lysine. meso-2,6-Diaminoheptanedioate <=> L-Lysine + CO2 (R00451, EC 4.1.1.20). Catalysed by diaminopimelate decarboxylase: lysA1 (PFLCHA0_c23830), lysA2 (PFLCHA0_c59720).

## Glyoxylate cycle (module M00012, partly present)
1) Acetyl-CoA + Oxaloacetate <=> Citrate. Citrate + CoA <=> Acetyl-CoA + H2O + Oxaloacetate (R00351, EC 2.3.3.1, 2.3.3.5). Catalysed by citrate synthase: gltA (PFLCHA0_c17510); 2-methylcitrate synthase: prpC1 (PFLCHA0_c18930).
2) Citrate <=> cis-Aconitate. Citrate <=> cis-Aconitate + H2O (R01325, EC 4.2.1.3). Catalysed by aconitate hydratase 2 / 2-methylisocitrate dehydratase: acnB (PFLCHA0_c26990); aconitate hydratase A / 2-methylisocitrate dehydratase: acnA2 (PFLCHA0_c19830).
3) cis-Aconitate <=> Isocitrate. Isocitrate <=> cis-Aconitate + H2O (R01900, EC 4.2.1.3). Catalysed by aconitate hydratase 2 / 2-methylisocitrate dehydratase: acnB; aconitate hydratase A / 2-methylisocitrate dehydratase: acnA2.
4) Isocitrate <=> Glyoxylate. Isocitrate <=> Succinate + Glyoxylate (R00479, EC 4.1.3.1). Catalysed by isocitrate/methylisocitrate lyase: aceA (PFLCHA0_c39550).
5) Acetyl-CoA + Glyoxylate <=> (S)-Malate. (S)-Malate + CoA <=> Acetyl-CoA + H2O + Glyoxylate (R00472, EC 2.3.3.9). Catalysed by malate synthase: glcB (PFLCHA0_c56510).
6) (S)-Malate <=> Oxaloacetate. Reaction R00342. No gene is listed for this step.

## Trehalose biosynthesis, D-glucose-1P => trehalose (module M00565, partly present)
1) D-Glucose 1-phosphate <=> ADP-glucose. Reaction R00948. No gene is listed for this step.
2) ADP-glucose <=> Amylose. ADP-glucose + Amylose <=> ADP + Amylose (R02421, EC 2.4.1.21). Catalysed by starch synthase: glgA (PFLCHA0_c29330).
3) Amylose <=> Starch (R02110, EC 2.4.1.18). Catalysed by 1,4-alpha-glucan branching enzyme: glgB (PFLCHA0_c29200).
